A KEGG organism pathway
Organism: Aneurinibacillus thermoaerophilus (Prokaryotes > Bacteria > Bacilli > Aneurinibacillus) (part 2 of 2)
The steps and any description are KEGG's general ones. This genome's genes are matched to them by orthology.

Reaction sequence 14:
2) Adenylyl-[sulfur-carrier protein] => Thiocarboxy-[sulfur-carrier protein]. [Enzyme]-S-sulfanylcysteine + Adenylyl-[sulfur-carrier protein] + Reduced acceptor <=> AMP + Thiocarboxy-[sulfur-carrier protein] + [Enzyme]-cysteine + Acceptor (R07461, EC 2.8.1.4). Catalysed by tRNA uracil 4-sulfurtransferase: thiI (K3F53_05280).
3) New starting compound: Glycine => Iminoglycine. Glycine + Oxygen <=> Iminoglycine + Hydrogen peroxide (R07463, EC 1.4.3.19). Catalysed by glycine oxidase: thiO (K3F53_04635).
4) 1-Deoxy-D-xylulose 5-phosphate + Iminoglycine + Thiocarboxy-[sulfur-carrier protein] => 2-[(2R,5Z)-2-Carboxy-4-methylthiazol-5(2H)-ylidene]ethyl phosphate. 1-Deoxy-D-xylulose 5-phosphate + Iminoglycine + Thiocarboxy-[sulfur-carrier protein] <=> 2-[(2R,5Z)-2-Carboxy-4-methylthiazol-5(2H)-ylidene]ethyl phosphate + Sulfur-carrier protein + 2 H2O (R10247, EC 2.8.1.10). Catalysed by thiazole synthase: K3F53_04625.
5) 2-[(2R,5Z)-2-Carboxy-4-methylthiazol-5(2H)-ylidene]ethyl phosphate <=> 2-(2-Carboxy-4-methylthiazol-5-yl)ethyl phosphate (R09977, EC 5.3.99.10). Catalysed by thiazole tautomerase (transcriptional regulator TenI): K3F53_04640.
6) New starting compound: Aminoimidazole ribotide => 4-Amino-2-methyl-5-(phosphooxymethyl)pyrimidine. Aminoimidazole ribotide + S-Adenosyl-L-methionine <=> 4-Amino-2-methyl-5-(phosphooxymethyl)pyrimidine + 5'-Deoxyadenosine + L-Methionine + Formate + CO (R03472, EC 4.1.99.17). Catalysed by phosphomethylpyrimidine synthase: thiC (K3F53_10410).
7) 4-Amino-2-methyl-5-(phosphooxymethyl)pyrimidine => 4-Amino-5-hydroxymethyl-2-methylpyrimidine diphosphate. ATP + 4-Amino-2-methyl-5-(phosphooxymethyl)pyrimidine <=> ADP + 4-Amino-5-hydroxymethyl-2-methylpyrimidine diphosphate (R04509, EC 2.7.4.7). Catalysed by hydroxymethylpyrimidine/phosphomethylpyrimidine kinase: thiD (K3F53_12955).
8) 4-Amino-5-hydroxymethyl-2-methylpyrimidine diphosphate + 2-(2-Carboxy-4-methylthiazol-5-yl)ethyl phosphate => Thiamin monophosphate. 4-Amino-5-hydroxymethyl-2-methylpyrimidine diphosphate + 2-(2-Carboxy-4-methylthiazol-5-yl)ethyl phosphate <=> Thiamin monophosphate + Diphosphate + CO2 (R10712, EC 2.5.1.3). Catalysed by thiamine-phosphate pyrophosphorylase: thiE (K3F53_08285).
9) Thiamin monophosphate => Thiamin diphosphate. ATP + Thiamin monophosphate <=> ADP + Thiamin diphosphate (R00617, EC 2.7.4.16). Catalysed by thiamine-monophosphate kinase: thiL (K3F53_02455).

Reaction sequence 15 (genes listed for only part of it):
1) Uroporphyrinogen III => Precorrin 2. Reaction R03194 (cobA, K3F53_14910), as in step 1 of reaction sequence 10.
2) Precorrin 2 => Precorrin 3A. S-Adenosyl-L-methionine + Precorrin 2 <=> S-Adenosyl-L-homocysteine + Precorrin 3A + H+ (R03948, EC 2.1.1.130). Catalysed by precorrin-2/cobalt-factor-2 C20-methyltransferase: cobI.
3) Precorrin 3A => Precorrin 3B. Reaction R05217. No gene is listed for this step.
4) Precorrin 3B => Precorrin 4. Reaction R05180. No gene is listed for this step.
5) Precorrin 4 => Precorrin 5. S-Adenosyl-L-methionine + Precorrin 4 <=> S-Adenosyl-L-homocysteine + Precorrin 5 (R05181, EC 2.1.1.133). Catalysed by precorrin-4/cobalt-precorrin-4 C11-methyltransferase: cobM.
6) Precorrin 5 => Precorrin 6X. Reaction R05219. No gene is listed for this step.
7) Precorrin 6X => Precorrin 6Y. Precorrin 6Y + NADP+ <=> Precorrin 6X + NADPH + H+ (R05150, EC 1.3.1.54). Catalysed by precorrin-6A/cobalt-precorrin-6A reductase: cobK.
8) Precorrin 6Y => Precorrin 8X. 2 S-Adenosyl-L-methionine + Precorrin 6Y <=> 2 S-Adenosyl-L-homocysteine + Precorrin 8X + CO2 (R05149, EC 2.1.1.132). Catalysed by precorrin-6B C5,15-methyltransferase / cobalt-precorrin-6B C5,C15-methyltransferase: K3F53_00235.
9) Precorrin 8X <=> Hydrogenobyrinate (R05177, EC 5.4.99.61). Catalysed by precorrin-8X/cobalt-precorrin-8 methylmutase: K3F53_00225.
10) Hydrogenobyrinate => Hydrogenobyrinate a,c diamide. Hydrogenobyrinate + 2 L-Glutamine + 2 ATP + 2 H2O <=> Hydrogenobyrinate a,c diamide + 2 Orthophosphate + 2 L-Glutamate + 2 ADP (R05224, EC 6.3.5.9). Catalysed by cobyrinic acid a,c-diamide synthase: K3F53_00255.
11) Hydrogenobyrinate a,c diamide => Cob(II)yrinate a,c diamide. Reaction R05227. No gene is listed for this step.

Reaction sequence 16 (genes listed for only part of it):
1) L-Tryptophan => L-Formylkynurenine. L-Tryptophan + Oxygen <=> L-Formylkynurenine (R00678, EC 1.13.11.11). Catalysed by tryptophan 2,3-dioxygenase: kynA (K3F53_09015).
2) L-Formylkynurenine => L-Kynurenine. L-Formylkynurenine + H2O <=> Formate + L-Kynurenine (R01959, EC 3.5.1.9). Catalysed by arylformamidase: K3F53_00320, kynB (K3F53_09020).
3) L-Kynurenine => 3-Hydroxy-L-kynurenine. Reaction R01960. No gene is listed for this step.
4) 3-Hydroxy-L-kynurenine => 3-Hydroxyanthranilate. 3-Hydroxy-L-kynurenine + H2O <=> 3-Hydroxyanthranilate + L-Alanine (R02668, EC 3.7.1.3). Catalysed by kynureninase: kynU (K3F53_09025).
5) 3-Hydroxyanthranilate => 2-Amino-3-carboxymuconate semialdehyde. 3-Hydroxyanthranilate + Oxygen <=> 2-Amino-3-carboxymuconate semialdehyde (R02665, EC 1.13.11.6). Catalysed by 3-hydroxyanthranilate 3,4-dioxygenase: K3F53_07205.
6) 2-Amino-3-carboxymuconate semialdehyde => Quinolinate. Quinolinate + H2O <=> 2-Amino-3-carboxymuconate semialdehyde (R04293). Non-enzymatic.
7) Quinolinate => Nicotinate D-ribonucleotide. Reaction R03348 (nadC), as in step 3 of reaction sequence 4.
8) Nicotinate D-ribonucleotide => Deamino-NAD+. Reaction R03005 (K3F53_13730), as in step 4 of reaction sequence 4.
9) Deamino-NAD+ => NAD+. Reaction R00189 (nadE), as in step 5 of reaction sequence 4.

Reaction sequence 17:
1) L-Glutamine => Carbamoyl phosphate. 2 ATP + L-Glutamine + HCO3- + H2O <=> 2 ADP + Orthophosphate + L-Glutamate + Carbamoyl phosphate (R00575, EC 6.3.5.5). Catalysed by carbamoyl-phosphate synthase large subunit: carB (K3F53_12015), carB (K3F53_16815); carbamoyl-phosphate synthase small subunit: K3F53_12020, K3F53_16820.
2) Carbamoyl phosphate => N-Carbamoyl-L-aspartate. Carbamoyl phosphate + L-Aspartate <=> Orthophosphate + N-Carbamoyl-L-aspartate (R01397, EC 2.1.3.2). Catalysed by aspartate carbamoyltransferase catalytic subunit: pyrB (K3F53_08305).
3) N-Carbamoyl-L-aspartate => (S)-Dihydroorotate. (S)-Dihydroorotate + H2O <=> N-Carbamoyl-L-aspartate (R01993, EC 3.5.2.3). Catalysed by dihydroorotase: K3F53_12025.
4) (S)-Dihydroorotate => Orotate. (S)-Dihydroorotate + NAD+ <=> Orotate + H+ + NADH (R01869, EC 1.3.1.14). Catalysed by dihydroorotate dehydrogenase electron transfer subunit: K3F53_12010; dihydroorotate dehydrogenase (NAD+) catalytic subunit: K3F53_12005.
5) Orotate + 5-Phospho-alpha-D-ribose 1-diphosphate => Orotidine 5'-phosphate. Orotidine 5'-phosphate + Diphosphate <=> Orotate + 5-Phospho-alpha-D-ribose 1-diphosphate (R01870, EC 2.4.2.10). Catalysed by orotate phosphoribosyltransferase: pyrE (K3F53_11995).
6) Orotidine 5'-phosphate => UMP. Orotidine 5'-phosphate <=> UMP + CO2 (R00965, EC 4.1.1.23). Catalysed by orotidine-5'-phosphate decarboxylase: pyrF (K3F53_12000).

Reaction sequence 18 (genes listed for only part of it):
1) Chorismate => 3-[(1-Carboxyvinyl)oxy]benzoate. Chorismate <=> 3-[(1-Carboxyvinyl)oxy]benzoate + H2O (R10666, EC 4.2.1.151). Catalysed by chorismate dehydratase: K3F53_06545.
2) 3-[(1-Carboxyvinyl)oxy]benzoate => 6-Amino-6-deoxyfutalosine. S-Adenosyl-L-methionine + 3-[(1-Carboxyvinyl)oxy]benzoate + H2O <=> 6-Amino-6-deoxyfutalosine + L-Methionine + HCO3- (R10667, EC 2.5.1.120). Catalysed by aminodeoxyfutalosine synthase: mqnE (K3F53_15455).
3) 6-Amino-6-deoxyfutalosine => Futalosine. Reaction R10695. No gene is listed for this step.
4) Futalosine => Dehypoxanthine futalosine. Futalosine + H2O <=> Dehypoxanthine futalosine + Hypoxanthine (R08587, EC 3.2.2.26). Catalysed by futalosine hydrolase: K3F53_02965.
5) Dehypoxanthine futalosine => Cyclic dehypoxanthine futalosine. Dehypoxanthine futalosine + S-Adenosyl-L-methionine <=> Cyclic dehypoxanthine futalosine + 5'-Deoxyadenosine + L-Methionine (R08588, EC 1.21.98.1). Catalysed by cyclic dehypoxanthinyl futalosine synthase: mqnC (K3F53_04245).
6) Cyclic dehypoxanthine futalosine => 1,4-Dihydroxy-6-naphthoate. Cyclic dehypoxanthine futalosine <=> 1,4-Dihydroxy-6-naphthoate + Glycerone (R08589, EC 4.1.99.29). Catalysed by 5,8-dihydroxy-2-naphthoate synthase: K3F53_02960.

Reaction sequence 19 (genes listed for only part of it):
1) L-Valine <=> 3-Methyl-2-oxobutanoic acid. L-Valine + 2-Oxoglutarate <=> 3-Methyl-2-oxobutanoic acid + L-Glutamate (R01214, EC 2.6.1.42). Catalysed by branched-chain amino acid aminotransferase: K3F53_07375, ilvE (K3F53_14640).
2) 3-Methyl-2-oxobutanoic acid => 2-Dehydropantoate. 5,10-Methylenetetrahydrofolate + 3-Methyl-2-oxobutanoic acid + H2O <=> Tetrahydrofolate + 2-Dehydropantoate (R01226, EC 2.1.2.11). Catalysed by 3-methyl-2-oxobutanoate hydroxymethyltransferase: panB (K3F53_06735).
3) 2-Dehydropantoate => (R)-Pantoate. Reaction R02472. No gene is listed for this step.
4) New starting compound: L-Aspartate => beta-Alanine. L-Aspartate <=> beta-Alanine + CO2 (R00489, EC 4.1.1.11). Catalysed by aspartate 1-decarboxylase: panD (K3F53_06745).
5) (R)-Pantoate + beta-Alanine => Pantothenate. ATP + (R)-Pantoate + beta-Alanine <=> AMP + Diphosphate + Pantothenate (R02473, EC 6.3.2.1). Catalysed by pantoate--beta-alanine ligase: panC (K3F53_06740).

Reaction sequence 20 (genes listed for only part of it):
1) Tetrahydrofolate => 5,10-Methylenetetrahydrofolate. 5,10-Methylenetetrahydrofolate + Glycine + H2O <=> Tetrahydrofolate + L-Serine (R00945, EC 2.1.2.1). Catalysed by glycine hydroxymethyltransferase: K3F53_07745, K3F53_17570.
2) 5,10-Methylenetetrahydrofolate <=> 5,10-Methenyltetrahydrofolate. 5,10-Methylenetetrahydrofolate + NADP+ <=> 5,10-Methenyltetrahydrofolate + NADPH (R01220, EC 1.5.1.5). Catalysed by methylenetetrahydrofolate dehydrogenase (NADP+) / methenyltetrahydrofolate cyclohydrolase: folD (K3F53_12470).
3) 5,10-Methenyltetrahydrofolate <=> 10-Formyltetrahydrofolate. 5,10-Methenyltetrahydrofolate + H2O <=> 10-Formyltetrahydrofolate + H+ (R01655, EC 3.5.4.9). Catalysed by methylenetetrahydrofolate dehydrogenase (NADP+) / methenyltetrahydrofolate cyclohydrolase: folD.
4) 10-Formyltetrahydrofolate => Tetrahydrofolate. Reaction R00943. No gene is listed for this step.

Further reactions:
  (1R,6R)-6-Hydroxy-2-succinylcyclohexa-2,4-diene-1-carboxylate => 2-Succinylbenzoate. 2-Succinylbenzoate + H2O <=> (1R,6R)-6-Hydroxy-2-succinylcyclohexa-2,4-diene-1-carboxylate (R04031, EC 4.2.1.113). Catalysed by o-succinylbenzoate synthase: menC (K3F53_00745).
  1,4-Dihydroxy-2-naphthoyl-CoA => 1,4-Dihydroxy-2-naphthoate. 1,4-Dihydroxy-2-naphthoyl-CoA + H2O <=> 1,4-Dihydroxy-2-naphthoate + CoA (R07262, EC 3.1.2.28). Catalysed by 1,4-dihydroxy-2-naphthoyl-CoA hydrolase: K3F53_06270.
  Malonyl-[acp] methyl ester => 3-Ketoglutaryl-[acp] methyl ester. Malonyl-[acp] methyl ester + Malonyl-[acyl-carrier protein] <=> 3-Ketoglutaryl-[acp] methyl ester + CO2 + Acyl-carrier protein (R10115, EC 2.3.1.179). Catalysed by 3-oxoacyl-[acyl-carrier-protein] synthase II: K3F53_10795, fabF (K3F53_11790), K3F53_14310.
  3-Ketoglutaryl-[acp] methyl ester => 3-Hydroxyglutaryl-[acp] methyl ester. 3-Ketoglutaryl-[acp] methyl ester + NADPH + H+ <=> 3-Hydroxyglutaryl-[acp] methyl ester + NADP+ (R10116, EC 1.1.1.100). Catalysed by 3-oxoacyl-[acyl-carrier protein] reductase: K3F53_04440, fabG (K3F53_05245), fabG (K3F53_06860), K3F53_09155, fabG (K3F53_11800), K3F53_15505.
  Glutaryl-[acp] methyl ester => 3-Ketopimeloyl-[acp] methyl ester. Glutaryl-[acp] methyl ester + Malonyl-[acyl-carrier protein] <=> 3-Ketopimeloyl-[acp] methyl ester + CO2 + Acyl-carrier protein (R10119, EC 2.3.1.179). Catalysed by 3-oxoacyl-[acyl-carrier-protein] synthase II: K3F53_10795, fabF, K3F53_14310.
  3-Ketopimeloyl-[acp] methyl ester => 3-Hydroxypimeloyl-[acp] methyl ester. 3-Ketopimeloyl-[acp] methyl ester + NADPH + H+ <=> 3-Hydroxypimeloyl-[acp] methyl ester + NADP+ (R10120, EC 1.1.1.100). Catalysed by 3-oxoacyl-[acyl-carrier protein] reductase: K3F53_04440, fabG, K3F53_09155, K3F53_15505.
  Demethylmenaquinol => Menaquinol. Demethylmenaquinol + S-Adenosyl-L-methionine <=> Menaquinol + S-Adenosyl-L-homocysteine (R09736, EC 2.1.1.163). Catalysed by demethylmenaquinone methyltransferase / 2-methoxy-6-polyprenyl-1,4-benzoquinol methylase: K3F53_06530.
  4-Hydroxybenzoate + all-trans-Polyprenyl diphosphate => 4-Hydroxy-3-polyprenylbenzoate. all-trans-Polyprenyl diphosphate + 4-Hydroxybenzoate <=> 4-Hydroxy-3-polyprenylbenzoate + Diphosphate (R05000, EC 2.5.1.39). Catalysed by 4-hydroxybenzoate polyprenyltransferase: ubiA (K3F53_06535).
  4-Hydroxy-3-polyprenylbenzoate => 2-Polyprenylphenol. 2-Polyprenylphenol + CO2 <=> 4-Hydroxy-3-polyprenylbenzoate (R04985, EC 4.1.1.98). Catalysed by flavin prenyltransferase: K3F53_06540.
  2-Methoxy-6-all-trans-polyprenyl-1,4-benzoquinol => 5-Methoxy-2-methyl-3-(all-trans-polyprenyl)benzene-1,4-diol. S-Adenosyl-L-methionine + 2-Methoxy-6-all-trans-polyprenyl-1,4-benzoquinol <=> S-Adenosyl-L-homocysteine + 5-Methoxy-2-methyl-3-(all-trans-polyprenyl)benzene-1,4-diol (R09737, EC 2.1.1.201). Catalysed by demethylmenaquinone methyltransferase / 2-methoxy-6-polyprenyl-1,4-benzoquinol methylase: K3F53_06530.
  D-Fructose 6-phosphate => D-Mannose 6-phosphate. D-Mannose 6-phosphate <=> D-Fructose 6-phosphate (R00772, EC 5.3.1.8). Catalysed by mannose-6-phosphate isomerase: K3F53_08215.
  D-Mannose 1-phosphate => GDP-mannose. GTP + D-Mannose 1-phosphate <=> Diphosphate + GDP-mannose (R00885, EC 2.7.7.13). Catalysed by mannose-1-phosphate guanylyltransferase: K3F53_08220.
  UDP-glucose => UDP-glucuronate. UDP-glucose + H2O + 2 NAD+ <=> UDP-glucuronate + 2 NADH + 2 H+ (R00286, EC 1.1.1.22). Catalysed by UDPglucose 6-dehydrogenase: K3F53_00430, K3F53_10260, K3F53_12875.
  2-Oxo-3-hydroxy-4-phosphobutanoate <=> O-Phospho-4-hydroxy-L-threonine. O-Phospho-4-hydroxy-L-threonine + 2-Oxoglutarate <=> 2-Oxo-3-hydroxy-4-phosphobutanoate + L-Glutamate (R05085, EC 2.6.1.52). Catalysed by phosphoserine aminotransferase: serC (K3F53_09540).
  Pimelate => Pimeloyl-CoA. ATP + Pimelate + CoA <=> AMP + Diphosphate + Pimeloyl-CoA (R03209, EC 6.2.1.14). Catalysed by 6-carboxyhexanoate--CoA ligase: K3F53_13175.
  Phosphoenolpyruvate => (2R)-O-Phospho-3-sulfolactate. (2R)-O-Phospho-3-sulfolactate <=> Sulfite + Phosphoenolpyruvate (R07476, EC 4.4.1.19). Catalysed by phosphosulfolactate synthase: K3F53_10080.
  (2R)-O-Phospho-3-sulfolactate => (2R)-3-Sulfolactate. (2R)-O-Phospho-3-sulfolactate + H2O <=> (2R)-3-Sulfolactate + Orthophosphate (R05789, EC 3.1.3.71). Catalysed by 2-phosphosulfolactate phosphatase: K3F53_10065, K3F53_13900.
  3-Aminopropanal => beta-Alanine. 3-Aminopropanal + NAD+ + H2O <=> beta-Alanine + NADH + H+ (R00904, EC 1.2.1.3). Catalysed by aldehyde dehydrogenase (NAD+): K3F53_05820, K3F53_09405.
  8-Amino-7-(carboxyamino)nonanoate => Dethiobiotin. 8-Amino-7-(carboxyamino)nonanoate + ATP <=> Dethiobiotin + ADP + Orthophosphate (R12934, EC 6.3.3.3). Catalysed by dethiobiotin synthetase: bioD.
  Dihydrolipoylprotein => Enzyme N6-(dihydrolipoyl)lysine. Dihydrolipoylprotein + Lipoyl-carrier protein E2 <=> Glycine cleavage system H + Enzyme N6-(dihydrolipoyl)lysine (R12432, EC 2.3.1.204). Catalysed by lipoyl-[GcvH]:protein N-lipoyltransferase: K3F53_14590.
  D-Ribose 5-phosphate + D-Glyceraldehyde 3-phosphate + L-Glutamine => Pyridoxal phosphate. D-Ribose 5-phosphate + D-Glyceraldehyde 3-phosphate + L-Glutamine <=> Pyridoxal phosphate + L-Glutamate + 3 H2O + Orthophosphate (R10089, EC 4.3.3.6). Catalysed by pyridoxal 5'-phosphate synthase pdxS subunit: pdxS (K3F53_09120); pyridoxal 5'-phosphate synthase pdxT subunit: pdxT (K3F53_09125).
  4-Amino-4-deoxychorismate => 4-Aminobenzoate. 4-Amino-4-deoxychorismate <=> 4-Aminobenzoate + Pyruvate (R05553, EC 4.1.3.38). Catalysed by 4-amino-4-deoxychorismate lyase: pabC (K3F53_00680).
  Phylloquinone => Phylloquinol. Phylloquinone + NADH + H+ <=> Phylloquinol + NAD+ (R03816, EC 1.6.5.2). Catalysed by NAD(P)H dehydrogenase (quinone): K3F53_03425.
  Heme => Heme O. Heme + H2O + trans,trans-Farnesyl diphosphate <=> Heme O + Diphosphate (R07411, EC 2.5.1.141). Catalysed by heme o synthase: cyoE (K3F53_07520), cyoE (K3F53_16150).
  Heme O => Heme A. Heme O + H2O + 2 Acceptor <=> Heme A + 2 Reduced acceptor (R07412, EC 1.17.99.9). Catalysed by heme a synthase: K3F53_16155.
  GTP => 7,8-Dihydroneopterin 3'-triphosphate. GTP + H2O <=> 7,8-Dihydroneopterin 3'-triphosphate + Formate (R00424, EC 3.5.4.16). Catalysed by GTP cyclohydrolase IA: folE.
  7,8-Dihydroneopterin 3'-triphosphate => 6-Pyruvoyltetrahydropterin. 7,8-Dihydroneopterin 3'-triphosphate <=> 6-Pyruvoyltetrahydropterin + Triphosphate (R04286, EC 4.2.3.12). Catalysed by 6-pyruvoyltetrahydropterin/6-carboxytetrahydropterin synthase: queD (K3F53_04675), K3F53_07695.
  4-Methyl-5-(2-phosphooxyethyl)thiazole + 4-Amino-5-hydroxymethyl-2-methylpyrimidine diphosphate => Thiamin monophosphate. 4-Amino-5-hydroxymethyl-2-methylpyrimidine diphosphate + 4-Methyl-5-(2-phosphooxyethyl)thiazole <=> Diphosphate + Thiamin monophosphate (R03223, EC 2.5.1.3). Catalysed by thiamine-phosphate pyrophosphorylase: thiE.
  Menaquinone => Menaquinol. Menaquinone + H+ + NADH <=> Menaquinol + NAD+ (R02964, EC 1.6.5.2). Catalysed by NAD(P)H dehydrogenase (quinone): K3F53_03425.
  NAD+ => NADP+. ATP + NAD+ <=> ADP + NADP+ (R00104, EC 2.7.1.23). Catalysed by NAD+ kinase: K3F53_12440.
  Dihydrofolate <=> Folate. Dihydrofolate + NAD+ <=> Folate + NADH + H+ (R02235, EC 1.5.1.3). Catalysed by dihydrofolate reductase: K3F53_13040.
  Folate => Tetrahydrofolate. Tetrahydrofolate + 2 NAD+ <=> Folate + 2 NADH + 2 H+ (R00937, EC 1.5.1.3). Catalysed by dihydrofolate reductase: K3F53_13040.
  Tetrahydrofolate <=> THF-L-glutamate. ATP + Tetrahydrofolate + L-Glutamate <=> ADP + Orthophosphate + THF-L-glutamate (R00942, EC 6.3.2.17). Catalysed by dihydrofolate synthase / folylpolyglutamate synthase: K3F53_14845.
  Folate => Tetrahydrofolate. Tetrahydrofolate + 2 NADP+ <=> Folate + 2 NADPH + 2 H+ (R00940, EC 1.5.1.3). Catalysed by dihydrofolate reductase: K3F53_13040.
  Dihydrofolate <=> Folate. Dihydrofolate + NADP+ <=> Folate + NADPH + H+ (R02236, EC 1.5.1.3). Catalysed by dihydrofolate reductase: K3F53_13040.
  UDP-glucuronate <=> UDP-D-galacturonate (R01385, EC 5.1.3.6). Catalysed by UDP-glucuronate 4-epimerase: K3F53_17260.
  Thiamine => 5-(2-Hydroxyethyl)-4-methylthiazole + 4-Amino-5-hydroxymethyl-2-methylpyrimidine. Thiamine + H2O <=> 4-Amino-5-hydroxymethyl-2-methylpyrimidine + 5-(2-Hydroxyethyl)-4-methylthiazole + H+ (R02133, EC 3.5.99.2). Catalysed by thiaminase (transcriptional activator TenA): tenA (K3F53_09885).
  4-Amino-5-hydroxymethyl-2-methylpyrimidine => 4-Amino-2-methyl-5-(phosphooxymethyl)pyrimidine. ATP + 4-Amino-5-hydroxymethyl-2-methylpyrimidine <=> ADP + 4-Amino-2-methyl-5-(phosphooxymethyl)pyrimidine (R03471, EC 2.7.1.49). Catalysed by hydroxymethylpyrimidine/phosphomethylpyrimidine kinase: thiD.
  5-(2-Hydroxyethyl)-4-methylthiazole => 4-Methyl-5-(2-phosphooxyethyl)thiazole. ATP + 5-(2-Hydroxyethyl)-4-methylthiazole <=> ADP + 4-Methyl-5-(2-phosphooxyethyl)thiazole (R04448, EC 2.7.1.50). Catalysed by hydroxyethylthiazole kinase: thiM (K3F53_08280).
  Enzyme N6-(dihydrolipoyl)lysine <=> Enzyme N6-(lipoyl)lysine. Enzyme N6-(dihydrolipoyl)lysine + NAD+ <=> Enzyme N6-(lipoyl)lysine + NADH + H+ (R07618, EC 1.8.1.4). Catalysed by dihydrolipoyl dehydrogenase: lpdA (K3F53_05905), lpdA (K3F53_12615), lpdA (K3F53_13800), lpdA (K3F53_15025).
  Pyridoxal <=> Pyridoxal phosphate. ATP + Pyridoxal <=> ADP + Pyridoxal phosphate (R00174, EC 2.7.1.35). Catalysed by pyridoxine kinase: pdxK (K3F53_18375).
  L-Methionine => S-Adenosyl-L-methionine. Orthophosphate + Diphosphate + S-Adenosyl-L-methionine <=> ATP + L-Methionine + H2O (R00177, EC 2.5.1.6). Catalysed by S-adenosylmethionine synthetase: metK (K3F53_17080).
  Nicotinate => Nicotinate D-ribonucleotide. Nicotinate D-ribonucleotide + Diphosphate + ADP + Orthophosphate <=> Nicotinate + 5-Phospho-alpha-D-ribose 1-diphosphate + ATP + H2O + H+ (R01724, EC 6.3.4.21). Catalysed by nicotinate phosphoribosyltransferase: K3F53_09160, K3F53_13760.
  Cob(I)alamin => Cobamide coenzyme. ATP + Cob(I)alamin <=> Triphosphate + Cobamide coenzyme (R01492, EC 2.5.1.17). Catalysed by cob(I)alamin adenosyltransferase: K3F53_03515; cob(I)alamin adenosyltransferase: cobO.
  Pyridoxine <=> Pyridoxine phosphate. ATP + Pyridoxine <=> ADP + Pyridoxine phosphate (R01909, EC 2.7.1.35). Catalysed by pyridoxine kinase: pdxK.
  3-(4-Hydroxyphenyl)pyruvate => Homogentisate. 3-(4-Hydroxyphenyl)pyruvate + Oxygen <=> Homogentisate + CO2 (R02521, EC 1.13.11.27). Catalysed by 4-hydroxyphenylpyruvate dioxygenase: hppD (K3F53_01005).
  5,6,7,8-Tetrahydromethanopterin => Tetrahydrosarcinapterin. ATP + 5,6,7,8-Tetrahydromethanopterin + L-Glutamate <=> ADP + Orthophosphate + Tetrahydrosarcinapterin (R09594, EC 6.3.2.33). Catalysed by tetrahydromethanopterin:alpha-L-glutamate ligase: K3F53_07725.
  L-Cysteine => [Enzyme]-S-sulfanylcysteine. [Enzyme]-cysteine + L-Cysteine <=> [Enzyme]-S-sulfanylcysteine + L-Alanine (R07460, EC 2.8.1.7). Catalysed by cysteine desulfurase: K3F53_05275, K3F53_14465.
  Reduced FMN => Dimethylbenzimidazole. Reduced FMN + Oxygen <=> Dimethylbenzimidazole + D-Erythrose 4-phosphate + H2O (R09083, EC 1.13.11.79). Catalysed by 5,6-dimethylbenzimidazole synthase: bluB (K3F53_15980).
  7,8-Dihydrobiopterin => Tetrahydrobiopterin. Tetrahydrobiopterin + NADP+ <=> 7,8-Dihydrobiopterin + NADPH + H+ (R11765, EC 1.5.1.3). Catalysed by dihydrofolate reductase: K3F53_13040.
  THF-polyglutamate <=> THF-polyglutamate. ATP + THF-polyglutamate(n) + L-Glutamate <=> ADP + Orthophosphate + THF-polyglutamate(n+1) (R04241, EC 6.3.2.17). Catalysed by dihydrofolate synthase / folylpolyglutamate synthase: K3F53_14845.

Name of this pathway: Biosynthesis of cofactors - Aneurinibacillus thermoaerophilus
KEGG pathway athe01240

Modules complete in this genome:
  Tetrahydrofolate biosynthesis, GTP => THF (M00126)
  Adenine ribonucleotide biosynthesis, IMP => ADP,ATP (M00049)
  Pyrimidine ribonucleotide biosynthesis, UMP => UDP/UTP,CDP/CTP (M00052)
  NAD biosynthesis, aspartate => quinolinate => NAD (M00115)
  Coenzyme A biosynthesis, pantothenate => CoA (M00120)
  Biotin biosynthesis, pimeloyl-ACP/CoA => biotin (M00123)
  Biotin biosynthesis, BioW pathway, pimelate => pimeloyl-CoA => biotin (M00577)
  Lipoic acid biosynthesis, plants and bacteria, octanoyl-ACP => dihydrolipoyl-E2/H (M00881)
  Lipoic acid biosynthesis, animals and bacteria, octanoyl-ACP => dihydrolipoyl-H => dihydrolipoyl-E2 (M00883)
  Molybdenum cofactor biosynthesis, GTP => molybdenum cofactor (M00880)
  Heme biosynthesis, bacteria, glutamyl-tRNA => coproporphyrin III => heme (M00926)
  Pyridoxal phosphate biosynthesis, R5P + glyceraldehyde-3P + glutamine => pyridoxal-P (M00916)
